Steroid degradation in Gloeobacter violaceus (strain PCC 7421)
Subsystem of Path2Models BMID000000141633, a genome-scale metabolic model of Gloeobacter violaceus (strain PCC 7421). It holds 8 reactions and 1 gene.
The model assigns no subsystems; reactions are grouped by the KEGG pathway of their KEGG reaction, so a group may be only a fragment of its pathway. Arrows are two-way because the pipeline did not curate directions.

1. 4,5:9,10-diseco-3-hydroxy-5,9,17-trioxoandrosta-1(10),2-diene-4-oate hydrolase ( (2Z,4Z)-2-hydroxyhexa-2,4-dienoate-forming), EC 3.7.1.17
   H2O + 3-Hydroxy-5,9,17-trioxo-4,5:9,10-disecoandrosta-1(10),2-dien-4-oate <=> H(+) + 2-Hydroxy-cis-hex-2,4-dienoate + 9,17-dioxo-1,2,3,4,10,19-hexanorandrostan-5-oate  (intracellular)

2. 3,4-Dihydroxy-9,10-secoandrosta-1,3,5(10)-triene-9,17-dione:oxygen 4,5-oxidoreductase (decyclizing), EC 1.13.11.25
   H(+) + 3-Hydroxy-5,9,17-trioxo-4,5:9,10-disecoandrosta-1(10),2-dien-4-oate <=> 3,4-dihydroxy-9,10-secoandrosta-1,3,5(10)-triene-9,17-dione + dioxygen  (intracellular)

3. 3-hydroxy-9,10-secoandrosta-1,3,5(10)-triene-9,17-dione,FMNH2:oxygen oxidoreductase, EC 1.14.14.12
   H(+) + H2O + 3,4-dihydroxy-9,10-secoandrosta-1,3,5(10)-triene-9,17-dione + flavin mononucleotide <=> FMNH2 + dioxygen + 3-hydroxy-9,10-secoandrosta-1,3,5(10)-triene-9,17-dione  (intracellular)

4. R09885
   3-hydroxy-9,10-secoandrosta-1,3,5(10)-triene-9,17-dione <=> 9alpha-hydroxyandrosta-1,4-diene-3,17-dione  (intracellular)

5. androsta-1,4-diene-3,17-dione,NADH:oxygen oxidoreductase (9alpha-hydroxylating), EC 1.14.13.142
   H2O + 9alpha-hydroxyandrosta-1,4-diene-3,17-dione + NAD(+) <=> H(+) + NADH(2-) + androsta-1,4-diene-3,17-dione + dioxygen  (intracellular)

6. androstenedione:acceptor Delta1-oxidoreductase, EC 1.3.99.4
   androstenedione + an oxidized electron acceptor <=> AH2 + androsta-1,4-diene-3,17-dione  (intracellular)

7. cholest-4-en-3-one,NADH:oxygen oxidoreductase (26-hydroxylating), EC 1.14.13.141
   H2O + 3-oxocholest-4-en-26-ol + NAD(+) <=> H(+) + NADH(2-) + dioxygen + cholest-4-en-3-one  (intracellular)

8. Cholesterol:oxygen oxidoreductase, EC 1.1.3.6
   cholesterol + dioxygen <=> hydrogen peroxide + cholest-4-en-3-one  (intracellular)
   Genes: MetaCyc_GH9A_2860_MONOMER